A KEGG organism pathway
Organism: Bifidobacterium dentium JCM 1195 = DSM 20436 (Prokaryotes > Bacteria > Actinomycetota > Bifidobacterium)
Derived from the reference map by orthology, which does not show that the pathway is active here.

[Reaction sequence 1]
Step 1: 3-Phospho-D-glycerate => 3-Phosphonooxypyruvate. 3-Phospho-D-glycerate + NAD+ <=> 3-Phosphonooxypyruvate + NADH + H+ (R01513, EC 1.1.1.95). Catalysed by D-3-phosphoglycerate dehydrogenase / 2-oxoglutarate reductase: BBDE_1474.
Step 2: 3-Phosphonooxypyruvate => O-Phospho-L-serine. O-Phospho-L-serine + 2-Oxoglutarate <=> 3-Phosphonooxypyruvate + L-Glutamate (R04173, EC 2.6.1.52). Catalysed by phosphoserine aminotransferase: BBDE_0498.
Step 3: O-Phospho-L-serine => L-Serine. O-Phospho-L-serine + H2O <=> L-Serine + Orthophosphate (R00582, EC 3.1.3.3). Catalysed by phosphoserine phosphatase: BBDE_0718.

[Reaction sequence 2 (genes listed for only part of it)]
Step 1: D-Ribulose 5-phosphate + Formaldehyde <=> D-arabino-Hex-3-ulose 6-phosphate (R05338, EC 4.1.2.43). Catalysed by 3-hexulose-6-phosphate synthase: BBDE_0013.
Step 2: D-arabino-Hex-3-ulose 6-phosphate <=> D-Fructose 6-phosphate (R05339, EC 5.3.1.27). Catalysed by 6-phospho-3-hexuloisomerase: BBDE_0014.
Step 3: D-Fructose 6-phosphate => D-Fructose 1,6-bisphosphate. Reaction R00756. No gene is listed for this step.
Step 4: D-Fructose 1,6-bisphosphate <=> D-Glyceraldehyde 3-phosphate. D-Fructose 1,6-bisphosphate <=> Glycerone phosphate + D-Glyceraldehyde 3-phosphate (R01068, EC 4.1.2.13). Catalysed by fructose-bisphosphate aldolase, class II: BBDE_0080.

[Further reactions]
  Glycine => L-Serine. 5,10-Methylenetetrahydrofolate + Glycine + H2O <=> Tetrahydrofolate + L-Serine (R00945, EC 2.1.2.1). Catalysed by glycine hydroxymethyltransferase: BBDE_1205.
  2-Phospho-D-glycerate <=> Phosphoenolpyruvate. 2-Phospho-D-glycerate <=> Phosphoenolpyruvate + H2O (R00658, EC 4.2.1.11). Catalysed by enolase 1/2/3: BBDE_0830.
  Phosphoenolpyruvate => Oxaloacetate. Orthophosphate + Oxaloacetate <=> H2O + Phosphoenolpyruvate + CO2 (R00345, EC 4.1.1.31). Catalysed by phosphoenolpyruvate carboxylase: BBDE_0021.
  Acetate <=> Acetyl phosphate. ATP + Acetate <=> ADP + Acetyl phosphate (R00315, EC 2.7.2.1). Catalysed by acetate kinase: BBDE_0965.
  Acetyl phosphate <=> Acetyl-CoA. Acetyl-CoA + Orthophosphate <=> CoA + Acetyl phosphate (R00230, EC 2.3.1.8). Catalysed by phosphate acetyltransferase: BBDE_0964.
  L-Serine => 5,10-Methylenetetrahydromethanopterin. L-Serine + 5,6,7,8-Tetrahydromethanopterin <=> 5,10-Methylenetetrahydromethanopterin + Glycine + H2O (R09099, EC 2.1.2.1). Catalysed by glycine hydroxymethyltransferase: BBDE_1205.
  2-Phospho-D-glycerate <=> 3-Phospho-D-glycerate (R01518, EC 5.4.2.11). Catalysed by 2,3-bisphosphoglycerate-dependent phosphoglycerate mutase: BBDE_0492, BBDE_1167.

The pathway described above: Methane metabolism - Bifidobacterium dentium JCM 1195 = DSM 20436
KEGG pathway bdn00680
Class: Metabolism > Energy metabolism

[Modules complete in this genome]
  Serine biosynthesis, glycerate-3P => serine (M00020)
